76856.6 (emmamglass/PATHGENN): Pyruvate metabolism
Organism: Fusobacterium nucleatum subsp. nucleatum
8 reactions and 13 genes.
The model file names no subsystems; reactions are grouped by the subsystem or pathway that their identifiers have in BiGG, VMH, KEGG or MetaCyc, so a group may be only a fragment of its pathway.
The model names genes by KEGG entries, such as scd:Spica_1756. These are probably homologs, not this organism's own genes.

1. (R)-S-Lactoylglutathione methylglyoxal-lyase (isomerizing), EC 4.4.1.5
   (R)-S-Lactoylglutathione <=> 2-Oxopropanal + GSH  (cytosol)
   Genes: scd:Spica_1756 or fnu:FN1050 or fnu:FN0356

2. Glyoxalase Ii, EC 3.1.2.6
   H2O + (R)-S-Lactoylglutathione <=> GSH + H+ + D-Lactate  (cytosol)
   Genes: fnu:FN1162 or ssif:AL483_04090 or haxi:HAALTHF_35130n

3. D-Lactate Dehydrogenase, EC 1.1.1.28
   D-Lactate + NAD <=> NADH + Pyruvate + H+  (cytosol)
   Genes: fnu:FN0487 or fnu:FN0511

4. Ppdk, EC 2.7.9.1
   ATP + Phosphate + Pyruvate => PPi + AMP + Phosphoenolpyruvate + 2 H+  (cytosol)
   Genes: fnu:FN0796

5. NTP:pyruvate O2-phosphotransferase, EC 2.7.1.40
   NTP + Pyruvate <=> NDP + Phosphoenolpyruvate + H+  (cytosol)
   Genes: fnu:FN1765

6. Pyruvate Formate Lyase, EC 2.3.1.54
   CoA + Pyruvate <=> Acetyl-CoA + Formate  (cytosol)
   Genes: fnu:FN0262

7. Acetyl-CoA:propanoate CoA-transferase, EC 2.8.3.1
   Propionate + Acetyl-CoA <=> Acetate + Propionyl-CoA  (cytosol)
   Genes: fnu:FN0814

8. Oxaloacetate Carboxy-Lyase (Pyruvate-Forming), EC 1.1.1.38, 1.1.1.40, 4.1.1.112
   Oxaloacetate + H+ => CO2 + Pyruvate  (cytosol)
   Genes: fnu:FN1376

Genes: fnu:FN0796, fnu:FN0487, fnu:FN0511, fnu:FN0262, fnu:FN0814, scd:Spica_1756, fnu:FN1050, fnu:FN0356, fnu:FN1162, ssif:AL483_04090, haxi:HAALTHF_35130n, fnu:FN1376, fnu:FN1765